AGORA2 Helicobacter pylori F16: Urea cycle
Organism: Helicobacter pylori F16
5 reactions and 7 genes.
Reactions are grouped by the subsystem they have in other AGORA2 strains.

reaction | equation | compartment | EC | gene rule | PMID
Arginase | L-arginine + H2O => Ornithine + Urea | cytoplasm | 3.5.3.1 | WP_000604393.1 or HPF16_RS07355 | -
Glycine Amidinotransferase, Cytosolic | L-arginine + Glycine <=> guanidinoacetic acid + Ornithine | cytoplasm | 2.1.4.1 | WP_001155148.1 or HPF16_RS07150 | -
Ornithine Decarboxylase | H+ + Ornithine => CO2 + Putrescine | cytoplasm | 4.1.1.17 | HPF16_RS01540 or WP_000483605.1 | -
Spermidine Synthase | S-Adenosylmethioninamine + Putrescine => 5-Methylthioadenosine + H+ + Spermidine | cytoplasm | 2.5.1.16 | HPF16_RS02685 | -
L-Glutamate 5-Semialdehyde Dehydratase (Spontaneous) | L-Glutamate 5-semialdehyde => 1-Pyrroline-5-carboxylate + H2O + H+ | cytoplasm | - | - | -